Pathway: Thiamine metabolism - Chlamydia psittaci 02DC15
KEGG pathway chi00730
Organism: Chlamydia psittaci 02DC15 (Prokaryotes > Bacteria > Chlamydiota > Chlamydia)
Projected from a reference pathway through KEGG orthologs, so not all of it need apply to this organism.
Only part of this genome's gene assignments is listed here.
Class: Metabolism > Metabolism of cofactors and vitamins

Thiamine salvage pathway, HMP/HET => TMP (module M00899, partly present):
1) 5-(2-Hydroxyethyl)-4-methylthiazole => 4-Methyl-5-(2-phosphooxyethyl)thiazole. ATP + 5-(2-Hydroxyethyl)-4-methylthiazole <=> ADP + 4-Methyl-5-(2-phosphooxyethyl)thiazole (R04448, EC 2.7.1.50). Catalysed by hydroxyethylthiazole kinase: CPS0B_0232.
2) New starting compound: 4-Amino-5-hydroxymethyl-2-methylpyrimidine => 4-Amino-2-methyl-5-(phosphooxymethyl)pyrimidine. Reaction R03471.
3) 4-Amino-2-methyl-5-(phosphooxymethyl)pyrimidine => 4-Amino-5-hydroxymethyl-2-methylpyrimidine diphosphate. Reaction R04509.
4) 4-Amino-5-hydroxymethyl-2-methylpyrimidine diphosphate + 4-Methyl-5-(2-phosphooxyethyl)thiazole => Thiamin monophosphate. 4-Amino-5-hydroxymethyl-2-methylpyrimidine diphosphate + 4-Methyl-5-(2-phosphooxyethyl)thiazole <=> Diphosphate + Thiamin monophosphate (R03223, EC 2.5.1.3). Catalysed by thiamine-phosphate pyrophosphorylase: thiE (CPS0B_0231).

Further reactions:
- 4-Amino-5-hydroxymethyl-2-methylpyrimidine diphosphate + 2-(2-Carboxy-4-methylthiazol-5-yl)ethyl phosphate => Thiamin monophosphate. 4-Amino-5-hydroxymethyl-2-methylpyrimidine diphosphate + 2-(2-Carboxy-4-methylthiazol-5-yl)ethyl phosphate <=> Thiamin monophosphate + Diphosphate + CO2 (R10712, EC 2.5.1.3). Catalysed by thiamine-phosphate pyrophosphorylase: thiE.
- Thiamin diphosphate => Thiamin triphosphate. Thiamin diphosphate + ADP <=> Thiamin triphosphate + AMP (R11319, EC 2.7.4.3). Catalysed by adenylate kinase: CPS0B_0582, CPS0B_1103.
- D-Glyceraldehyde 3-phosphate + Pyruvate => 1-Deoxy-D-xylulose 5-phosphate. Pyruvate + D-Glyceraldehyde 3-phosphate <=> 1-Deoxy-D-xylulose 5-phosphate + CO2 (R05636, EC 2.2.1.7). Catalysed by 1-deoxy-D-xylulose-5-phosphate synthase: dxs (CPS0B_0340).
- [Enzyme]-cysteine + L-Cysteine => [Enzyme]-S-sulfanylcysteine. [Enzyme]-cysteine + L-Cysteine <=> [Enzyme]-S-sulfanylcysteine + L-Alanine (R07460, EC 2.8.1.7). Catalysed by cysteine desulfurase: CPS0B_0438, CPS0B_0968.
